One subsystem of AGORA2 Bacteroides sp 2 1 33B, a genome-scale metabolic model of Bacteroides sp 2 1 33B, version 2.01: 9 reactions and 13 genes.

1. anthranilate synthase, EC 4.1.3.27
   chorismate + L-glutamine => anthranilate + L-glutamate + H+ + Pyruvate  (cytosol)
   Genes: 469589.3.880_1.peg or 469589.3.881_2.peg
   MetaNetX MNXR32743

2. anthranilate phosphoribosyltransferase, EC 2.4.2.18
   anthranilate + 5-Phospho-alpha-D-ribose 1-diphosphate => Diphosphate + N-(5-Phospho-D-ribosyl)anthranilate  (cytosol)
   Genes: 469589.3.882_5.peg
   MetaNetX MNXR68365

3. phosphoribosylanthranilate isomerase, EC 5.3.1.24
   N-(5-Phospho-D-ribosyl)anthranilate <=> 1-(2-Carboxyphenylamino)-1-deoxy-D-ribulose 5-phosphate  (cytosol)
   Genes: 469589.3.884_6.peg
   MetaNetX MNXR4422

4. indole-3-glycerol-phosphate synthase, EC 4.1.1.48
   1-(2-Carboxyphenylamino)-1-deoxy-D-ribulose 5-phosphate + H+ => C-(3-Indolyl)-glycerol 3-phosphate + CO2 + H2O  (cytosol)
   Genes: 469589.3.883_9.peg
   MetaNetX MNXR3091

5. tryptophan synthase (indoleglycerol phosphate), EC 4.2.1.20
   C-(3-Indolyl)-glycerol 3-phosphate + L-serine => Glyceraldehyde 3-phosphate + H2O + L-tryptophan  (cytosol)
   Genes: 469589.3.879_11.peg or 469589.3.885_10.peg
   MetaNetX MNXR7565

6. tryptophan transaminase, EC 2.6.1.27
   2-Oxoglutarate + L-tryptophan <=> L-glutamate + Indolepyruvate  (cytosol)
   Genes: 469589.3.peg.566 or 469589.3.peg.1235

7. tryptophan synthase (indoleglycerol phosphate), EC 4.1.2.8, 4.2.1.20
   C-(3-Indolyl)-glycerol 3-phosphate => Glyceraldehyde 3-phosphate + Indole  (cytosol)
   Genes: 469589.3.peg.879 and 469589.3.peg.885

8. tryptophan synthase (indole), EC 4.2.1.122, 4.2.1.20
   Indole + L-serine => H2O + L-tryptophan  (cytosol)
   Genes: 469589.3.peg.879 and 469589.3.peg.885

9. anthranilate synthase 2, EC 4.1.3.27
   chorismate + Ammonium => anthranilate + H2O + H+ + Pyruvate  (cytosol)
   Genes: 469589.3.peg.880 and 469589.3.peg.881
   MetaNetX MNXR81688

Genes: 469589.3.882_5.peg, 469589.3.880_1.peg, 469589.3.881_2.peg, 469589.3.peg.880, 469589.3.peg.881, 469589.3.883_9.peg, 469589.3.884_6.peg, 469589.3.879_11.peg, 469589.3.885_10.peg, 469589.3.peg.879, 469589.3.peg.885, 469589.3.peg.566, 469589.3.peg.1235

Subsystem: Tryptophan metabolism